(R)- and (S)-3-hydroxybutanoate biosynthesis (engineered) in an organism or community that the file does not name
Subsystem of agita_genomic (mishakula-group/Dechloromonas_agitata_GSM), a genome-scale metabolic model of an organism or community that the file does not name. It holds 48 reactions and 8 genes.

1. Acetyl-CoA:acetyl-CoA C-acetyltransferase, EC 2.3.1.9, 2.3.1.16
   2 Acetyl-CoA-c0 ⇌ CoA-c0 + Acetoacetyl-CoA-c0  (cytosol)
   Genes: NZ_KI912532_1_2087574_2088746 or NZ_KI912532_1_2268105_2269373 or NZ_KI912532_1_2276265_2277458 or NZ_KI912532_1_265185_263995 or NZ_KI912532_1_784448_785629

2. (R)-3-Hydroxybutanoyl-CoA:NADP+ oxidoreductase, EC 1.1.1.36
   H+-c0 + NADPH-c0 + Acetoacetyl-CoA-c0 → NADP-c0 + (R)-3-Hydroxybutanoyl-CoA  (cytosol)
   Genes: NZ_KI912532_1_2270378_2272243

3. (3R)-3-Hydroxyacyl-CoA:NADP+ oxidoreductase, EC 1.1.1.36
   NADP-c0 + (R)-3-Hydroxyacyl-CoA ⇌ H+-c0 + NADPH-c0 + 3-Oxoacyl-CoA-c0  (cytosol)
   Genes: NZ_KI912532_1_2270378_2272243

4. Acyl-CoA:acetyl-CoA C-acyltransferase, EC 2.3.1.16
   Acetyl-CoA-c0 + Acyl-CoA-c0 ⇌ CoA-c0 + 3-Oxoacyl-CoA-c0  (cytosol)
   Genes: NZ_KI912532_1_2268105_2269373

5. (3S)-3-Hydroxyacyl-CoA:NAD+ oxidoreductase, EC 1.1.1.35
   NAD-c0 + (S)-3-Hydroxyacyl-CoA-c0 ⇌ H+-c0 + NADH-c0 + 3-Oxoacyl-CoA-c0  (cytosol)
   Genes: NZ_KI912532_1_2270363_2272231

6. (S)-3-Hydroxyhexadecanoyl-CoA:NAD+ oxidoreductase, EC 1.1.1.35
   NAD-c0 + (S)-3-Hydroxyhexadecanoyl-CoA-c0 ⇌ H+-c0 + NADH-c0 + 3-Oxopalmitoyl-CoA-c0  (cytosol)
   Genes: NZ_KI912532_1_2270363_2272231

7. myristoyl-CoA:acetylCoA C-myristoyltransferase, EC 2.3.1.16
   Acetyl-CoA-c0 + Myristoyl-CoA-c0 ⇌ CoA-c0 + 3-Oxopalmitoyl-CoA-c0  (cytosol)
   Genes: NZ_KI912532_1_2268105_2269373

8. Succinyl-CoA:acetyl-CoA C-acyltransferase, EC 2.3.1.16
   CoA-c0 + 3-Oxoadipyl-CoA-c0 → Acetyl-CoA-c0 + Succinyl-CoA-c0  (cytosol)
   Genes: NZ_KI912532_1_2268105_2269373

9. acetyl-CoA:propanoyl-CoA 2-C-acetyltransferase, EC 2.3.1.16
   Acetyl-CoA-c0 + Propionyl-CoA-c0 ⇌ CoA-c0 + 2-Methylacetoacetyl-CoA-c0  (cytosol)
   Genes: NZ_KI912532_1_2268105_2269373

10. butanoyl-CoA:acetyl-CoA C-butanoyltransferase, EC 2.3.1.16
   Acetyl-CoA-c0 + Butyryl-CoA-c0 ⇌ CoA-c0 + 3-Oxohexanoyl-CoA-c0  (cytosol)
   Genes: NZ_KI912532_1_2268105_2269373

11. (S)-hydroxyhexanoyl-CoA:NAD+ oxidoreductase, EC 1.1.1.35
   NAD-c0 + (S)-Hydroxyhexanoyl-CoA-c0 ⇌ H+-c0 + NADH-c0 + 3-Oxohexanoyl-CoA-c0  (cytosol)
   Genes: NZ_KI912532_1_2270363_2272231

12. (3R)-3-Hydroxyacyl-CoA:NADP+ oxidoreductase, EC 1.1.1.36
   H+-c0 + NADPH-c0 + 3-Oxohexanoyl-CoA-c0 ⇌ NADP-c0 + (R)-Hydroxyhexanoyl-CoA-c0  (cytosol)
   Genes: NZ_KI912532_1_2270378_2272243

13. (3R)-3-Hydroxyacyl-CoA:NADP+ oxidoreductase, EC 1.1.1.36
   H+-c0 + NADPH-c0 + 3-Oxodecanoyl-CoA-c0 ⇌ NADP-c0 + (R)-Hydroxydecanoyl-CoA-c0  (cytosol)
   Genes: NZ_KI912532_1_2270378_2272243

14. (R)-Hydroxyacyl-CoA:NADP oxidoreductase, EC 1.1.1.36
   H+-c0 + NADPH-c0 + 3-Oxododecanoyl-CoA-c0 ⇌ NADP-c0 + (R)-3-Hydroxydodecanoyl-CoA-c0  (cytosol)
   Genes: NZ_KI912532_1_2270378_2272243

15. (3R)-3-Hydroxyacyl-CoA:NADP+ oxidoreductase, EC 1.1.1.36
   H+-c0 + NADPH-c0 + 3-Oxotetradecanoyl-CoA-c0 ⇌ NADP-c0 + (R)-3-hydroxytetradecanoyl-coa-c0  (cytosol)
   Genes: NZ_KI912532_1_2270378_2272243

16. (3R)-3-Hydroxyacyl-CoA:NADP+ oxidoreductase, EC 1.1.1.36
   H+-c0 + NADPH-c0 + 3-Oxooctanoyl-CoA-c0 ⇌ NADP-c0 + (R)-Hydroxyoctanoyl-CoA-c0  (cytosol)
   Genes: NZ_KI912532_1_2270378_2272243

17. (S)-3-hydroxydodecanoyl-CoA:NAD+ oxidoreductase, EC 1.1.1.35
   NAD-c0 + (S)-3-Hydroxydodecanoyl-CoA-c0 ⇌ H+-c0 + NADH-c0 + 3-Oxododecanoyl-CoA-c0  (cytosol)
   Genes: NZ_KI912532_1_2270363_2272231

18. Decanoyl-CoA:acetyl-CoA C-acyltransferase, EC 2.3.1.16
   Acetyl-CoA-c0 + Decanoyl-CoA-c0 ⇌ CoA-c0 + 3-Oxododecanoyl-CoA-c0  (cytosol)
   Genes: NZ_KI912532_1_2268105_2269373

19. Octanoyl-CoA:acetyl-CoA C-acyltransferase, EC 2.3.1.16
   Acetyl-CoA-c0 + Octanoyl-CoA-c0 ⇌ CoA-c0 + 3-Oxodecanoyl-CoA-c0  (cytosol)
   Genes: NZ_KI912532_1_2268105_2269373

20. (S)-hydroxydecanoyl-CoA:NAD+ oxidoreductase, EC 1.1.1.35
   NAD-c0 + (S)-Hydroxydecanoyl-CoA-c0 ⇌ H+-c0 + NADH-c0 + 3-Oxodecanoyl-CoA-c0  (cytosol)
   Genes: NZ_KI912532_1_2270363_2272231

21. (S)-hydroxyoctanoyl-CoA:NAD+ oxidoreductase, EC 1.1.1.35
   NAD-c0 + (S)-Hydroxyoctanoyl-CoA-c0 ⇌ H+-c0 + NADH-c0 + 3-Oxooctanoyl-CoA-c0  (cytosol)
   Genes: NZ_KI912532_1_2270363_2272231

22. Hexanoyl-CoA:acetyl-CoA C-acyltransferase, EC 2.3.1.16
   Acetyl-CoA-c0 + Hexanoyl-CoA ⇌ CoA-c0 + 3-Oxooctanoyl-CoA-c0  (cytosol)
   Genes: NZ_KI912532_1_2268105_2269373

23. acetyl-CoA C-acyltransferase, putative / 3-ketoacyl-CoA thiolase, putative, EC 2.3.1.16
   CoA-c0 + 3alpha,7alpha-Dihydroxy-5beta-24-oxocholestanoyl-CoA → Propionyl-CoA-c0 + Chenodeoxyglycocholoyl-CoA  (cytosol)
   Genes: NZ_KI912532_1_2268105_2269373

24. rxn03796, EC 2.3.1.16
   CoA-c0 + Benzoyl acetyl-CoA ⇌ H+-c0 + Acetyl-CoA-c0 + Benzoyl-CoA-c0  (cytosol)
   Genes: NZ_KI912532_1_2268105_2269373

25. Lauroyl-CoA:acetyl-CoA C-acyltransferase, EC 2.3.1.16
   Acetyl-CoA-c0 + Lauroyl-CoA-c0 ⇌ CoA-c0 + 3-Oxotetradecanoyl-CoA-c0  (cytosol)
   Genes: NZ_KI912532_1_2268105_2269373

26. (S)-3-Hydroxytetradecanoyl-CoA:NAD+ oxidoreductase, EC 1.1.1.35
   H+-c0 + NADH-c0 + 3-Oxotetradecanoyl-CoA-c0 → NAD-c0 + (S)-3-Hydroxytetradecanoyl-CoA-c0  (cytosol)
   Genes: NZ_KI912532_1_2270363_2272231

27. (S)-3-Hydroxybutanoyl-CoA:NAD+ oxidoreductase, EC 1.1.1.35
   NAD-c0 + (S)-3-Hydroxybutyryl-CoA-c0 → H+-c0 + NADH-c0 + Acetoacetyl-CoA-c0  (cytosol)
   Genes: NZ_KI912532_1_2270363_2272231 Closed in the default model.

28. (S)-3-Hydroxybutanoyl-CoA:NADP+ oxidoreductase, EC 1.1.1.36
   2 H+-c0 + NADPH-c0 + Acetoacetyl-CoA-c0 → NADP-c0 + 3-Hydroxybutanoyl-CoA  (cytosol)
   Genes: NZ_KI912532_1_2270378_2272243 or NZ_KI912532_1_268510_267038

29. 3_Hydroxybutyryl_CoA_reductase, EC 1.1.1.36
   NAD-c0 + M_3_Hydroxybutyryl_CoA ⇌ 2 H+-c0 + NADH-c0 + Acetoacetyl-CoA-c0  (cytosol)
   Genes: NZ_KI912532_1_2270378_2272243

30. 3alpha,7alpha,24-trihydroxy-5beta-cholestanoyl-CoA:NAD+ oxidoreductase, EC 1.1.1.35
   NAD-c0 + 3alpha,7alpha,24-Trihydroxy-5beta-cholestanoyl-CoA ⇌ H+-c0 + NADH-c0 + 3alpha,7alpha-Dihydroxy-5beta-24-oxocholestanoyl-CoA  (cytosol)
   Genes: NZ_KI912532_1_2270363_2272231

31. 3alpha,7alpha,12alpha,24-tetrahydroxy-5beta-cholestanoyl-CoA:NAD+ oxidoreductase, EC 1.1.1.35
   NAD-c0 + 3alpha,7alpha,12alpha,24-Tetrahydroxy-5beta-cholestanoyl-CoA-c0 ⇌ H+-c0 + NADH-c0 + 3alpha,7alpha,12alpha-Trihydroxy-5beta-24-oxocholestanoyl-CoA  (cytosol)
   Genes: NZ_KI912532_1_2270363_2272231

32. 3alpha,7alpha,12alpha,24-tetrahydroxy-5beta-cholestanoyl-CoA:NAD+ oxidoreductase, EC 1.1.1.35
   NAD-c0 + (24R,25R)-3alpha,7alpha,12alpha,24-Tetrahydroxy-5beta-cholestan-26- oyl-CoA ⇌ H+-c0 + NADH-c0 + 3alpha,7alpha,12alpha-Trihydroxy-5beta-24-oxocholestanoyl-CoA  (cytosol)
   Genes: NZ_KI912532_1_2270363_2272231

33. (3S)-3-Hydroxyacyl-CoA:NAD+ oxidoreductase, EC 1.1.1.35
   NAD-c0 + (Hydroxymethylphenyl)succinyl-CoA-c0 ⇌ H+-c0 + NADH-c0 + Benzoylsuccinyl-CoA  (cytosol)
   Genes: NZ_KI912532_1_2270363_2272231

34. (S)-3-hydroxyacyl-CoA:NAD+ oxidoreductase, EC 1.1.1.35
   H+-c0 + NADH-c0 + 3-Oxoadipyl-CoA-c0 → NAD-c0 + (3S)-3-Hydroxyadipyl-CoA-c0  (cytosol)
   Genes: NZ_KI912532_1_2270363_2272231

35. rxn07680, EC 1.1.1.35
   NAD-c0 + 3-Hydroxy-OPC8-CoA ⇌ H+-c0 + NADH-c0 + 3-Oxo-OPC8-CoA  (cytosol)
   Genes: NZ_KI912532_1_2270363_2272231

36. rxn07681, EC 2.3.1.16
   Acetyl-CoA-c0 + OPC6-CoA ⇌ CoA-c0 + 3-Oxo-OPC8-CoA  (cytosol)
   Genes: NZ_KI912532_1_2268105_2269373

37. rxn07685, EC 2.3.1.16
   Acetyl-CoA-c0 + OPC4-CoA ⇌ CoA-c0 + 3-Oxo-OPC6-CoA  (cytosol)
   Genes: NZ_KI912532_1_2268105_2269373

38. rxn07689, EC 2.3.1.16
   Acetyl-CoA-c0 + (+)-7-Isojasmonic acid CoA ⇌ CoA-c0 + 3-Oxo-OPC4-CoA  (cytosol)
   Genes: NZ_KI912532_1_2268105_2269373

39. rxn07727, EC 2.3.1.16
   Acetyl-CoA-c0 + (4Z,7Z,10Z,13Z,16Z,19Z)-Docosahexaenoyl-CoA ⇌ CoA-c0 + (6Z,9Z,12Z,15Z,18Z,21Z)-3-Oxotetracosahexa-6,9,12,15,18,21-enoyl-CoA  (cytosol)
   Genes: NZ_KI912532_1_2268105_2269373

40. rxn07743, EC 2.3.1.16
   Acetyl-CoA-c0 + (4Z,7Z,10Z,13Z,16Z)-Docosapentaenoyl-CoA ⇌ CoA-c0 + (6Z,9Z,12Z,15Z,18Z)-3-Oxotetracosapenta-6,9,12,15,18-enoyl-CoA  (cytosol)
   Genes: NZ_KI912532_1_2268105_2269373

41. 7-methyl-3-oxo-6-octenoyl-CoA:acetyl-CoA C-acyltransferase, EC 2.3.1.16
   CoA-c0 + 7-Methyl-3-oxo-6-octenoyl-CoA ⇌ Acetyl-CoA-c0 + 5-Methylhex-4-enoyl-CoA  (cytosol)
   Genes: NZ_KI912532_1_2268105_2269373

42. 3-methylcrotonyl-CoA:acetyl-CoA C-acyltransferase, EC 2.3.1.16
   CoA-c0 + 5-Methyl-3-oxo-4-hexenoyl-CoA ⇌ H+-c0 + Acetyl-CoA-c0 + Dimethylacryloyl-CoA-c0  (cytosol)
   Genes: NZ_KI912532_1_2268105_2269373

43. rxn07684, EC 1.1.1.35
   NAD-c0 + 3-Hydroxy-OPC6-CoA ⇌ H+-c0 + NADH-c0 + 3-Oxo-OPC6-CoA  (cytosol)
   Genes: NZ_KI912532_1_2270363_2272231

44. rxn07688, EC 1.1.1.35
   NAD-c0 + 3-Hydroxy-OPC4-CoA ⇌ H+-c0 + NADH-c0 + 3-Oxo-OPC4-CoA  (cytosol)
   Genes: NZ_KI912532_1_2270363_2272231

45. 3-hydroxy-5-methylhex-4-enoyl-CoA:NAD+ oxidoreductase, EC 1.1.1.35
   NAD-c0 + 3-Hydroxy-5-methylhex-4-enoyl-CoA ⇌ H+-c0 + NADH-c0 + 5-Methyl-3-oxo-4-hexenoyl-CoA  (cytosol)
   Genes: NZ_KI912532_1_2270363_2272231

46. 3-Hydroxy-2-methylpropanoate:NAD+ oxidoreductase, EC 1.1.1.35
   NAD-c0 + (2R)-3-hydroxy-2-methylpropanoate ⇌ H+-c0 + NADH-c0 + (S)-Methylmalonate semialdehyde-c0  (cytosol)
   Genes: NZ_KI912532_1_2270363_2272231

47. 3-ketoacyl-CoA thiolase, EC 2.3.1.16
   CoA-c0 + 3-Oxostearoyl-CoA-c0 → H+-c0 + Acetyl-CoA-c0 + Palmitoyl-CoA-c0  (cytosol)
   Genes: NZ_KI912532_1_2268105_2269373

48. 3-hydroxyacyl-CoA dehydrogenase (3-oxooctadecanoyl-CoA), EC 1.1.1.35
   NAD-c0 + (S)-3-Hydroxyoctadecanoyl-CoA-c0 → H+-c0 + NADH-c0 + 3-Oxostearoyl-CoA-c0  (cytosol)
   Genes: NZ_KI912532_1_2270363_2272231